# Carbon metabolism - Pseudomonas berkeleyensis MSPm1
KEGG pathway pber01200
Organism: Pseudomonas berkeleyensis MSPm1
Derived from the reference map by orthology, which does not show that the pathway is active here.
Only part of this genome's gene assignments is listed here.
Class: Pathway map

[Glycine cleavage system (module M00621, partly present)]
Step 1: Glycine + Lipoylprotein => [Protein]-S8-aminomethyldihydrolipoyllysine + CO2. Reaction R03425.
Step 2: [Protein]-S8-aminomethyldihydrolipoyllysine + Tetrahydrofolate <=> Dihydrolipoylprotein + 5,10-Methylenetetrahydrofolate + Ammonia (R04125, EC 2.1.2.10). Catalysed by glycine cleavage system T protein (aminomethyltransferase): gcvT (HS968_01950), gcvT (HS968_07770).
Step 3: Dihydrolipoylprotein => Lipoylprotein. Dihydrolipoylprotein + NAD+ <=> Lipoylprotein + NADH + H+ (R03815, EC 1.8.1.4). Catalysed by dihydrolipoyl dehydrogenase: lpdA (HS968_06460), lpdA (HS968_12735).
Step 4: From the substrate of step 2: Glycine + Tetrahydrofolate => Ammonia + 5,10-Methylenetetrahydrofolate. Glycine + Tetrahydrofolate + NAD+ <=> 5,10-Methylenetetrahydrofolate + Ammonia + CO2 + NADH + H+ (R01221, EC 1.4.1.27). Catalysed by dihydrolipoyl dehydrogenase: lpdA; glycine cleavage system T protein (aminomethyltransferase): gcvT.

[Further reactions]
Acetyl-CoA => Malonyl-CoA. ATP + Acetyl-CoA + HCO3- <=> ADP + Orthophosphate + Malonyl-CoA (R00742, EC 6.4.1.2). Catalysed by acetyl-CoA carboxylase, biotin carboxylase subunit: accC (HS968_21730).
Succinate <=> Succinyl-CoA. ATP + Succinate + CoA <=> ADP + Orthophosphate + Succinyl-CoA (R00405, EC 6.2.1.5). Catalysed by succinyl-CoA synthetase alpha subunit: sucD (HS968_12745); succinyl-CoA synthetase beta subunit: sucC (HS968_12740).
Phosphoenolpyruvate => Pyruvate. ATP + Pyruvate <=> ADP + Phosphoenolpyruvate (R00200, EC 2.7.1.40). Catalysed by pyruvate kinase: pyk (HS968_08225), pyk (HS968_15865).
Acetate => Acetyl-CoA. ATP + Acetate + CoA <=> AMP + Diphosphate + Acetyl-CoA (R00235, EC 6.2.1.1). Catalysed by acetyl-CoA synthetase: acs (HS968_17565), acs (HS968_20845).
O-Phospho-L-serine => L-Serine. O-Phospho-L-serine + H2O <=> L-Serine + Orthophosphate (R00582, EC 3.1.3.3). Catalysed by phosphoserine phosphatase: serB (HS968_03515).
Pyruvate => Acetyl-CoA. Pyruvate + CoA + NAD+ <=> Acetyl-CoA + CO2 + NADH + H+ (R00209, EC 1.2.1.104). Catalysed by dihydrolipoyl dehydrogenase: lpdA.
2-Oxoglutarate => Succinyl-CoA. 2-Oxoglutarate + CoA + NAD+ <=> Succinyl-CoA + CO2 + NADH + H+ (R08549, EC 1.2.1.105). Catalysed by dihydrolipoyl dehydrogenase: lpdA.
Formaldehyde => Formate. Formaldehyde + NAD+ + H2O <=> Formate + NADH + H+ (R00604, EC 1.2.1.46). Catalysed by glutathione-independent formaldehyde dehydrogenase: fdhA (HS968_23225).

[Other genes on the map]
prpB (HS968_14465): methylisocitrate lyase [K03417; EC 4.1.3.30]
